Polyprenyl Metabolism in an organism or community that the file does not name
Subsystem of SRR9206004.asm1 (Gibbons-Lab/2021_microbiome_course_data), a genome-scale metabolic model of an organism or community that the file does not name. It holds 8 reactions and 5 genes.
The model file names no subsystems; reactions are grouped by the subsystem or pathway that their identifiers have in BiGG, VMH, KEGG or MetaCyc, so a group may be only a fragment of its pathway.

reaction | equation | compartment | EC | gene rule | PMID
HMEDS | 2-C-methyl-D-erythritol 2,4-cyclodiphosphate + 2 Reduced ferredoxin => 2 Oxidized ferredoxin + H2O + Hmbpp c | cytosol | - | k141_48_81 | -
HMEDR | 2 H+ + Hmbpp c + NADH => H2O + Isopentenyl diphosphate + NAD+ | cytosol | - | k141_21_278 | -
DCPDPS | Farnesyl diphosphate + 7 Isopentenyl diphosphate => (E,E,E,E,E,E,E,Z,Z) Decaprenyl diphosphate + 7 Diphosphate | cytosol | - | - | -
UDPDPS2 | (E,E,E,E,E,E,E,Z,Z) Decaprenyl diphosphate + Isopentenyl diphosphate + H+ => Diphosphate + Undecaprenyl diphosphate | cytosol | - | k141_1_174 | -
Decaprenyl synthase | Farnesyl diphosphate + 7 Isopentenyl diphosphate => All trans Decaprenyl diphosphate + 7 Diphosphate | cytosol | 2.5.1.91 | k141_1_174 or k141_2_15 | -
Undecaprenyl-diphosphate synthase | All trans Decaprenyl diphosphate + Isopentenyl diphosphate + H+ => Diphosphate + Undecaprenyl diphosphate | cytosol | - | k141_1_174 | -
IPDPUDCT | Geranylgeranyl diphosphate + 7 Isopentenyl diphosphate + H+ => 7 Diphosphate + Undecaprenyl diphosphate | cytosol | - | k141_1_174 | -
2C-methyl-D-erythritol 2,4 cyclodiphosphate dehydratase | 2-C-methyl-D-erythritol 2,4-cyclodiphosphate + H+ => 1-hydroxy-2-methyl-2-(E)-butenyl 4-diphosphate + H2O | cytosol | - | k141_48_42 | -